Chorismate Biosynthesis (SMP0399004, PW409910)

Organism: Alcaligenes faecalis subsp. faecalis NCIB 8687
Category: Metabolite Pathway / Metabolic
Propagated by homology from SMP0000836

Summary:
Chorismate is an intermediate in tyrosine, phenylalanine and tryptophan synthesis and a precursor for folic acid, ubiquinone, enterochelin and menaquinone. Three enzymes catalyze the first step in chorismate biosynthesis. Synthesis may be reduced by feedback inhibition of tyrosine, phenylalanine and tryptophan to the enzymes. The biosynthesis of chorismate starts with D-Erythrose-4-phosphate getting transformed into 3-deoxy-D-arabino-heptulosonate-7-phosphate through a phospho-2-dehydro-3-deoxyheptonate aldolase. This is followed by a 3-dehydroquinate synthase converting the 3-deoxy-D-arabino-heptulosonate-7-phosphate into a 3-dehydroquinate which in turn is conveted to 3-dehydroshikimate through a 3-dehydroquinate dehydratase. At this point 3-dehydroshikimate can be turned into Shikimic acid through 2 different reactions involving Quinate/shikimate dehydrogenase and shikimate dehydrogenase 2. Shikimic acid is phosphorylated by Shikimate kinase 2 into shikimate 3-phosphate. Shikimate 3- phophate and a phosphoenolpyruvic acid are then joined through a 3-phosphoshikimate 1-carboxyvinyltransferase to produce a 5-enoylpyruvyl-shikimate 3-phosphate while releasing a phosphate. This in turn produces our final product Chorismate through a chorismate synthase.